# Glycolysis / Gluconeogenesis - Pseudomonas brassicacearum DF41
KEGG pathway pbc00010
Organism: Pseudomonas brassicacearum DF41 (Prokaryotes > Bacteria > other Gammaproteobacteria > Pseudomonas)
The steps and any description are KEGG's general ones. This genome's genes are matched to them by orthology.
Class: Metabolism > Carbohydrate metabolism

[Gluconeogenesis, oxaloacetate => fructose-6P (module M00003, complete in this genome)]
1. Oxaloacetate => Phosphoenolpyruvate. ATP + Oxaloacetate <=> ADP + Phosphoenolpyruvate + CO2 (R00341, EC 4.1.1.49). Catalysed by phosphoenolpyruvate carboxykinase (ATP): CD58_01350.
2. Phosphoenolpyruvate <=> 2-Phospho-D-glycerate. 2-Phospho-D-glycerate <=> Phosphoenolpyruvate + H2O (R00658, EC 4.2.1.11). Catalysed by enolase 1/2/3: eno (CD58_06155).
3. 2-Phospho-D-glycerate <=> 3-Phospho-D-glycerate (R01518, EC 5.4.2.12). Catalysed by 2,3-bisphosphoglycerate-independent phosphoglycerate mutase: CD58_01700.
4. 3-Phospho-D-glycerate <=> 3-Phospho-D-glyceroyl phosphate. ATP + 3-Phospho-D-glycerate <=> ADP + 3-Phospho-D-glyceroyl phosphate (R01512, EC 2.7.2.3). Catalysed by phosphoglycerate kinase: CD58_27655.
5. 3-Phospho-D-glyceroyl phosphate <=> D-Glyceraldehyde 3-phosphate. D-Glyceraldehyde 3-phosphate + Orthophosphate + NAD+ <=> 3-Phospho-D-glyceroyl phosphate + NADH + H+ (R01061, EC 1.2.1.12). Catalysed by glyceraldehyde 3-phosphate dehydrogenase (phosphorylating): gapA (CD58_06790), CD58_09760.
6. D-Glyceraldehyde 3-phosphate <=> Glycerone phosphate (R01015, EC 5.3.1.1). Catalysed by triosephosphate isomerase (TIM): CD58_04200.
7. Glycerone phosphate + D-Glyceraldehyde 3-phosphate <=> D-Fructose 1,6-bisphosphate. D-Fructose 1,6-bisphosphate <=> Glycerone phosphate + D-Glyceraldehyde 3-phosphate (R01068, EC 4.1.2.13). Catalysed by fructose-bisphosphate aldolase, class II: CD58_27640.
8. D-Fructose 1,6-bisphosphate => D-Fructose 6-phosphate. D-Fructose 1,6-bisphosphate + H2O <=> D-Fructose 6-phosphate + Orthophosphate (R00762, EC 3.1.3.11). Catalysed by fructose-1,6-bisphosphatase I: CD58_01800.

[Pyruvate oxidation, pyruvate => acetyl-CoA (module M00307, complete in this genome)]
1. Pyruvate + Thiamin diphosphate => 2-(alpha-Hydroxyethyl)thiamine diphosphate. Pyruvate + Thiamin diphosphate <=> 2-(alpha-Hydroxyethyl)thiamine diphosphate + CO2 (R00014, EC 1.2.4.1). Catalysed by pyruvate dehydrogenase E1 component: aceE (CD58_02500), CD58_03905, aceE (CD58_05185).
2. 2-(alpha-Hydroxyethyl)thiamine diphosphate + Enzyme N6-(lipoyl)lysine <=> [Dihydrolipoyllysine-residue acetyltransferase] S-acetyldihydrolipoyllysine + Thiamin diphosphate (R03270, EC 1.2.4.1). Catalysed by pyruvate dehydrogenase E1 component: aceE, CD58_03905.
3. [Dihydrolipoyllysine-residue acetyltransferase] S-acetyldihydrolipoyllysine <=> Acetyl-CoA + Enzyme N6-(dihydrolipoyl)lysine. Acetyl-CoA + Enzyme N6-(dihydrolipoyl)lysine <=> CoA + [Dihydrolipoyllysine-residue acetyltransferase] S-acetyldihydrolipoyllysine (R02569, EC 2.3.1.12). Catalysed by pyruvate dehydrogenase E2 component (dihydrolipoyllysine-residue acetyltransferase): CD58_02495, CD58_13995.
* Alternative to steps 1-3: Pyruvate => Acetyl-CoA. Pyruvate + CoA + NAD+ <=> Acetyl-CoA + CO2 + NADH + H+ (R00209, EC 1.2.1.104). Catalysed by pyruvate dehydrogenase E1 component: aceE, CD58_03905; dihydrolipoyl dehydrogenase: CD58_12185, CD58_21835, CD58_29650; pyruvate dehydrogenase E2 component (dihydrolipoyllysine-residue acetyltransferase): CD58_02495, CD58_13995.
4. Enzyme N6-(dihydrolipoyl)lysine <=> Enzyme N6-(lipoyl)lysine. Enzyme N6-(dihydrolipoyl)lysine + NAD+ <=> Enzyme N6-(lipoyl)lysine + NADH + H+ (R07618, EC 1.8.1.4). Catalysed by dihydrolipoyl dehydrogenase: CD58_12185, CD58_21835, CD58_29650.

[Glycolysis (Embden-Meyerhof pathway), glucose => pyruvate (module M00001, partly present)]
1. alpha-D-Glucose => alpha-D-Glucose 6-phosphate. ATP + alpha-D-Glucose <=> ADP + alpha-D-Glucose 6-phosphate (R01786, EC 2.7.1.2). Catalysed by glucokinase: CD58_06800.
2. alpha-D-Glucose 6-phosphate <=> D-Fructose 6-phosphate (R13199, EC 5.3.1.9). Catalysed by glucose-6-phosphate isomerase: CD58_25230.
3. D-Fructose 6-phosphate => D-Fructose 1,6-bisphosphate. Reaction R00756 or R05805. No gene is listed for this step.
4. D-Fructose 1,6-bisphosphate <=> Glycerone phosphate + D-Glyceraldehyde 3-phosphate. Reaction R01068 (CD58_27640), as in step 7 of module M00003.
5. Glycerone phosphate <=> D-Glyceraldehyde 3-phosphate. Reaction R01015 (CD58_04200), as in step 6 of module M00003.
6. D-Glyceraldehyde 3-phosphate <=> 3-Phospho-D-glyceroyl phosphate. Reaction R01061 (gapA, CD58_09760), as in step 5 of module M00003.
7. 3-Phospho-D-glyceroyl phosphate <=> 3-Phospho-D-glycerate. Reaction R01512 (CD58_27655), as in step 4 of module M00003.
8. 3-Phospho-D-glycerate <=> 2-Phospho-D-glycerate. Reaction R01518 (CD58_01700), as in step 3 of module M00003.
9. 2-Phospho-D-glycerate <=> Phosphoenolpyruvate. Reaction R00658 (eno), as in step 2 of module M00003.
10. Phosphoenolpyruvate => Pyruvate. ATP + Pyruvate <=> ADP + Phosphoenolpyruvate (R00200, EC 2.7.1.40). Catalysed by pyruvate kinase: CD58_23740.

[Further reactions]
* alpha-D-Glucose <=> beta-D-Glucose (R01602, EC 5.1.3.3). Catalysed by aldose 1-epimerase: CD58_12220, CD58_19970.
* beta-D-Glucose => beta-D-Glucose 6-phosphate. ATP + beta-D-Glucose <=> ADP + beta-D-Glucose 6-phosphate (R01600, EC 2.7.1.2). Catalysed by glucokinase: CD58_06800.
* alpha-D-Glucose 6-phosphate <=> beta-D-Glucose 6-phosphate (R02739, EC 5.1.3.15, 5.3.1.9). Catalysed by glucose-6-phosphate 1-epimerase: CD58_29370; glucose-6-phosphate isomerase: CD58_25230.
* alpha-D-Glucose 6-phosphate <=> beta-D-Fructose 6-phosphate (R02740, EC 5.3.1.9). Catalysed by glucose-6-phosphate isomerase: CD58_25230.
* D-Glyceraldehyde 3-phosphate => 3-Phospho-D-glycerate. D-Glyceraldehyde 3-phosphate + NADP+ + H2O <=> 3-Phospho-D-glycerate + NADPH + H+ (R01058, EC 1.2.1.9). Catalysed by glyceraldehyde-3-phosphate dehydrogenase (NADP+): CD58_15375.
* Pyruvate <=> Phosphoenolpyruvate. ATP + Pyruvate + H2O <=> AMP + Phosphoenolpyruvate + Orthophosphate (R00199, EC 2.7.9.2). Catalysed by pyruvate, water dikinase: CD58_09295.
* Acetate => Acetyl-CoA. ATP + Acetate + CoA <=> AMP + Diphosphate + Acetyl-CoA (R00235, EC 6.2.1.1). Catalysed by acetyl-CoA synthetase: CD58_14575, CD58_22860, CD58_25235.
* Acetaldehyde <=> Acetate. Acetaldehyde + NAD+ + H2O <=> Acetate + NADH + H+ (R00710, EC 1.2.1.3). Catalysed by aldehyde dehydrogenase (NAD+): CD58_10870, CD58_11455, CD58_18735.
* Acetaldehyde <=> Acetate. Acetaldehyde + NADP+ + H2O <=> Acetate + NADPH + H+ (R00711, EC 1.2.1.-). Catalysed by aldehyde dehydrogenase: CD58_26070.
* Ethanol <=> Acetaldehyde. Ethanol + NADP+ <=> Acetaldehyde + NADPH + H+ (R00746, EC 1.1.1.2). Catalysed by alcohol dehydrogenase (NADP+): CD58_21240.
* Ethanol <=> Acetaldehyde. Ethanol + NAD+ <=> Acetaldehyde + NADH + H+ (R00754, EC 1.1.1.1). Catalysed by S-(hydroxymethyl)glutathione dehydrogenase / alcohol dehydrogenase: CD58_06175; alcohol dehydrogenase, propanol-preferring: CD58_16720; alcohol dehydrogenase: CD58_07280.
* D-Glucose 1-phosphate <=> alpha-D-Glucose 6-phosphate (R00959, EC 5.4.2.2). Catalysed by phosphoglucomutase: CD58_15160; phosphomannomutase / phosphoglucomutase: CD58_28890.
* Ethanol <=> Acetaldehyde. Ethanol + 2 Ferricytochrome c <=> 2 Ferrocytochrome c + Acetaldehyde + 2 H+ (R05198, EC 1.1.2.8). Catalysed by alcohol dehydrogenase (cytochrome c): CD58_14190, CD58_14215.

[Modules complete in this genome]
* Glycolysis, core module involving three-carbon compounds (M00002)
* Gluconeogenesis, oxaloacetate => fructose-6P (M00003)
* Pyruvate oxidation, pyruvate => acetyl-CoA (M00307)
